# Biosynthesis of secondary metabolites - Kosakonia radicincitans (part 1 of 3)
KEGG pathway krd01110
Organism: Kosakonia radicincitans (Prokaryotes > Bacteria > Enterobacteria > Kosakonia)
Derived from the reference map by orthology, which does not show that the pathway is active here.
Class: Pathway map

## Heme biosynthesis, plants and bacteria, glutamate => heme (module M00121, complete in this genome)
1. L-Glutamate <=> L-Glutamyl-tRNA(Glu). tRNA(Glu) + L-Glutamate + ATP <=> L-Glutamyl-tRNA(Glu) + Diphosphate + AMP (R05578, EC 6.1.1.17). Catalysed by glutamyl-tRNA synthetase: gltX (A3780_16675).
2. L-Glutamyl-tRNA(Glu) <=> (S)-4-Amino-5-oxopentanoate. L-Glutamyl-tRNA(Glu) + NADPH + H+ <=> (S)-4-Amino-5-oxopentanoate + tRNA(Glu) + NADP+ (R04109, EC 1.2.1.70). Catalysed by glutamyl-tRNA reductase: hemA (A3780_12550).
3. (S)-4-Amino-5-oxopentanoate <=> 5-Aminolevulinate. 5-Aminolevulinate <=> (S)-4-Amino-5-oxopentanoate (R02272, EC 5.4.3.8). Catalysed by glutamate-1-semialdehyde 2,1-aminomutase: A3780_02995.
4. 5-Aminolevulinate <=> Porphobilinogen. 2 5-Aminolevulinate <=> Porphobilinogen + 2 H2O (R00036, EC 4.2.1.24). Catalysed by porphobilinogen synthase: A3780_04145, A3780_10555.
5. Porphobilinogen <=> Hydroxymethylbilane. 4 Porphobilinogen + H2O <=> Hydroxymethylbilane + 4 Ammonia (R00084, EC 2.5.1.61). Catalysed by hydroxymethylbilane synthase: hemC (A3780_25610).
6. Hydroxymethylbilane <=> Uroporphyrinogen III. Hydroxymethylbilane <=> Uroporphyrinogen III + H2O (R03165, EC 4.2.1.75). Catalysed by uroporphyrinogen-III synthase: hemD (A3780_25605).
7. Uroporphyrinogen III <=> Coproporphyrinogen III. Uroporphyrinogen III <=> Coproporphyrinogen III + 4 CO2 (R03197, EC 4.1.1.37). Catalysed by uroporphyrinogen decarboxylase: hemE (A3780_26000).
8. Coproporphyrinogen III <=> Protoporphyrinogen IX. Coproporphyrinogen III + Oxygen <=> Protoporphyrinogen IX + 2 CO2 + 2 H2O (R03220, EC 1.3.3.3). Catalysed by coproporphyrinogen III oxidase: A3780_16820. Alternatively: Coproporphyrinogen III + 2 S-Adenosyl-L-methionine <=> Protoporphyrinogen IX + 2 CO2 + 2 L-Methionine + 2 5'-Deoxyadenosine (R06895, EC 1.3.98.3). Catalysed by oxygen-independent coproporphyrinogen III oxidase: A3780_24955.
9. Protoporphyrinogen IX => Protoporphyrin. Protoporphyrinogen IX + 3 Quinone <=> Protoporphyrin + 3 Hydroquinone (R09489, EC 1.3.5.3). Catalysed by menaquinone-dependent protoporphyrinogen oxidase: hemG (A3780_25830). Alternatively: Protoporphyrinogen IX + 3 Acceptor <=> Protoporphyrin + 3 Reduced acceptor (R12605, EC 1.3.99.-). Catalysed by protoporphyrinogen IX oxidase: A3780_09865.
10. Protoporphyrin <=> Heme. Protoporphyrin + Fe2+ <=> Heme + 2 H+ (R00310, EC 4.98.1.1). Catalysed by protoporphyrin/coproporphyrin ferrochelatase: A3780_04895.

## Valine/isoleucine biosynthesis, pyruvate => valine / 2-oxobutanoate => isoleucine (module M00019, complete in this genome)
1. Pyruvate <=> (S)-2-Acetolactate. (S)-2-Acetolactate + CO2 <=> 2 Pyruvate (R00226, EC 2.2.1.6). Catalysed by acetolactate synthase I/II/III large subunit: A3780_02655, A3780_20895, A3780_24555, A3780_25455; acetolactate synthase I/III small subunit: ilvH (A3780_02660), A3780_24550; acetolactate synthase II small subunit: ilvM (A3780_25460).
2. (S)-2-Acetolactate <=> 3-Hydroxy-3-methyl-2-oxobutanoic acid (R05071, EC 1.1.1.86). Catalysed by ketol-acid reductoisomerase: A3780_25485.
3. 3-Hydroxy-3-methyl-2-oxobutanoic acid <=> (R)-2,3-Dihydroxy-3-methylbutanoate. (R)-2,3-Dihydroxy-3-methylbutanoate + NADP+ <=> 3-Hydroxy-3-methyl-2-oxobutanoic acid + NADPH + H+ (R04440, EC 1.1.1.86). Catalysed by ketol-acid reductoisomerase: A3780_25485.
  Alternative to steps 2-3: (S)-2-Acetolactate => (R)-2,3-Dihydroxy-3-methylbutanoate. (R)-2,3-Dihydroxy-3-methylbutanoate + NADP+ <=> (S)-2-Acetolactate + NADPH + H+ (R04439, EC 1.1.1.86). Catalysed by ketol-acid reductoisomerase: A3780_25485.
4. (R)-2,3-Dihydroxy-3-methylbutanoate <=> 3-Methyl-2-oxobutanoic acid. (R)-2,3-Dihydroxy-3-methylbutanoate <=> 3-Methyl-2-oxobutanoic acid + H2O (R04441, EC 4.2.1.9). Catalysed by dihydroxy-acid dehydratase: A3780_25470.
5. 3-Methyl-2-oxobutanoic acid <=> L-Valine. L-Valine + 2-Oxoglutarate <=> 3-Methyl-2-oxobutanoic acid + L-Glutamate (R01214, EC 2.6.1.42). Catalysed by branched-chain amino acid aminotransferase: A3780_25465.
6. New starting compound: 2-Oxobutanoate <=> (S)-2-Aceto-2-hydroxybutanoate. Pyruvate + 2-Oxobutanoate <=> (S)-2-Aceto-2-hydroxybutanoate + CO2 (R08648, EC 2.2.1.6). Catalysed by acetolactate synthase I/II/III large subunit: A3780_02655, A3780_20895, A3780_24555, A3780_25455; acetolactate synthase I/III small subunit: ilvH, A3780_24550; acetolactate synthase II small subunit: ilvM.
7. (S)-2-Aceto-2-hydroxybutanoate <=> (R)-3-Hydroxy-3-methyl-2-oxopentanoate (R05069, EC 1.1.1.86). Catalysed by ketol-acid reductoisomerase: A3780_25485.
8. (R)-3-Hydroxy-3-methyl-2-oxopentanoate <=> (R)-2,3-Dihydroxy-3-methylpentanoate. (R)-2,3-Dihydroxy-3-methylpentanoate + NADP+ <=> (R)-3-Hydroxy-3-methyl-2-oxopentanoate + NADPH + H+ (R05068, EC 1.1.1.86). Catalysed by ketol-acid reductoisomerase: A3780_25485.
9. (R)-2,3-Dihydroxy-3-methylpentanoate <=> (S)-3-Methyl-2-oxopentanoic acid. (R)-2,3-Dihydroxy-3-methylpentanoate <=> (S)-3-Methyl-2-oxopentanoic acid + H2O (R05070, EC 4.2.1.9). Catalysed by dihydroxy-acid dehydratase: A3780_25470.
10. (S)-3-Methyl-2-oxopentanoic acid <=> L-Isoleucine. L-Isoleucine + 2-Oxoglutarate <=> (S)-3-Methyl-2-oxopentanoic acid + L-Glutamate (R02199, EC 2.6.1.42). Catalysed by branched-chain amino acid aminotransferase: A3780_25465.

## Histidine biosynthesis, PRPP => histidine (module M00026, complete in this genome)
1. 5-Phospho-alpha-D-ribose 1-diphosphate <=> 1-(5-Phospho-D-ribosyl)-ATP. 1-(5-Phospho-D-ribosyl)-ATP + Diphosphate <=> ATP + 5-Phospho-alpha-D-ribose 1-diphosphate (R01071, EC 2.4.2.17). Catalysed by ATP phosphoribosyltransferase: hisG (A3780_14850).
2. 1-(5-Phospho-D-ribosyl)-ATP <=> Phosphoribosyl-AMP. 1-(5-Phospho-D-ribosyl)-ATP + H2O <=> Phosphoribosyl-AMP + Diphosphate (R04035, EC 3.6.1.31). Catalysed by phosphoribosyl-AMP cyclohydrolase / phosphoribosyl-ATP pyrophosphohydrolase: A3780_14885.
3. Phosphoribosyl-AMP <=> 5-(5-Phospho-D-ribosylaminoformimino)-1-(5-phosphoribosyl)-imidazole-4-carboxamide. Phosphoribosyl-AMP + H2O <=> 5-(5-Phospho-D-ribosylaminoformimino)-1-(5-phosphoribosyl)-imidazole-4-carboxamide (R04037, EC 3.5.4.19). Catalysed by phosphoribosyl-AMP cyclohydrolase / phosphoribosyl-ATP pyrophosphohydrolase: A3780_14885.
4. 5-(5-Phospho-D-ribosylaminoformimino)-1-(5-phosphoribosyl)-imidazole-4-carboxamide <=> N-(5'-Phospho-D-1'-ribulosylformimino)-5-amino-1-(5''-phospho-D-ribosyl)-4-imidazolecarboxamide (R04640, EC 5.3.1.16). Catalysed by phosphoribosylformimino-5-aminoimidazole carboxamide ribotide isomerase: A3780_14875.
5. N-(5'-Phospho-D-1'-ribulosylformimino)-5-amino-1-(5''-phospho-D-ribosyl)-4-imidazolecarboxamide <=> D-erythro-1-(Imidazol-4-yl)glycerol 3-phosphate. N-(5'-Phospho-D-1'-ribulosylformimino)-5-amino-1-(5''-phospho-D-ribosyl)-4-imidazolecarboxamide + L-Glutamine <=> D-erythro-1-(Imidazol-4-yl)glycerol 3-phosphate + 1-(5'-Phosphoribosyl)-5-amino-4-imidazolecarboxamide + L-Glutamate (R04558, EC 4.3.2.10). Catalysed by imidazole glycerol-phosphate synthase subunit HisF: A3780_14880; imidazole glycerol-phosphate synthase subunit HisH: hisH (A3780_14870).
6. D-erythro-1-(Imidazol-4-yl)glycerol 3-phosphate <=> 3-(Imidazol-4-yl)-2-oxopropyl phosphate. D-erythro-1-(Imidazol-4-yl)glycerol 3-phosphate <=> 3-(Imidazol-4-yl)-2-oxopropyl phosphate + H2O (R03457, EC 4.2.1.19). Catalysed by imidazoleglycerol-phosphate dehydratase / histidinol-phosphatase: A3780_14865.
7. 3-(Imidazol-4-yl)-2-oxopropyl phosphate <=> L-Histidinol phosphate. L-Histidinol phosphate + 2-Oxoglutarate <=> 3-(Imidazol-4-yl)-2-oxopropyl phosphate + L-Glutamate (R03243, EC 2.6.1.9). Catalysed by histidinol-phosphate aminotransferase: A3780_14860.
8. L-Histidinol phosphate <=> L-Histidinol. L-Histidinol phosphate + H2O <=> L-Histidinol + Orthophosphate (R03013, EC 3.1.3.15). Catalysed by imidazoleglycerol-phosphate dehydratase / histidinol-phosphatase: A3780_14865; histidinol-phosphatase: A3780_09685.
9. L-Histidinol <=> L-Histidinal. L-Histidinol + NAD+ <=> L-Histidinal + NADH + H+ (R03012, EC 1.1.1.23). Catalysed by histidinol dehydrogenase: hisD (A3780_14855).
10. L-Histidinal <=> L-Histidine. L-Histidinal + H2O + NAD+ <=> L-Histidine + NADH + H+ (R01163, EC 1.1.1.23). Catalysed by histidinol dehydrogenase: hisD.

## Riboflavin biosynthesis, plants and bacteria, GTP => riboflavin/FMN/FAD (module M00125, complete in this genome)
1. GTP <=> 2,5-Diamino-6-(5-phospho-D-ribosylamino)pyrimidin-4(3H)-one. GTP + 4 H2O <=> Formate + 2,5-Diamino-6-(5-phospho-D-ribosylamino)pyrimidin-4(3H)-one + 2 Orthophosphate (R00425, EC 3.5.4.25). Catalysed by GTP cyclohydrolase II: ribA (A3780_12200).
2. 2,5-Diamino-6-(5-phospho-D-ribosylamino)pyrimidin-4(3H)-one <=> 5-Amino-6-(5'-phosphoribosylamino)uracil. 2,5-Diamino-6-(5-phospho-D-ribosylamino)pyrimidin-4(3H)-one + H2O <=> 5-Amino-6-(5'-phosphoribosylamino)uracil + Ammonia (R03459, EC 3.5.4.26). Catalysed by diaminohydroxyphosphoribosylaminopyrimidine deaminase / 5-amino-6-(5-phosphoribosylamino)uracil reductase: ribD (A3780_04450).
3. 5-Amino-6-(5'-phosphoribosylamino)uracil <=> 5-Amino-6-(5'-phospho-D-ribitylamino)uracil. 5-Amino-6-(5'-phospho-D-ribitylamino)uracil + NADP+ <=> 5-Amino-6-(5'-phosphoribosylamino)uracil + NADPH + H+ (R03458, EC 1.1.1.193). Catalysed by diaminohydroxyphosphoribosylaminopyrimidine deaminase / 5-amino-6-(5-phosphoribosylamino)uracil reductase: ribD.
4. 5-Amino-6-(5'-phospho-D-ribitylamino)uracil <=> 5-Amino-6-(1-D-ribitylamino)uracil. 5-Amino-6-(5'-phospho-D-ribitylamino)uracil + H2O <=> 5-Amino-6-(1-D-ribitylamino)uracil + Orthophosphate (R07280, EC 3.1.3.104). Catalysed by FMN hydrolase / 5-amino-6-(5-phospho-D-ribitylamino)uracil phosphatase: A3780_25645.
5. New starting compound: D-Ribulose 5-phosphate <=> L-3,4-Dihydroxybutan-2-one 4-phosphate. D-Ribulose 5-phosphate <=> L-3,4-Dihydroxybutan-2-one 4-phosphate + Formate (R07281, EC 4.1.99.12). Catalysed by 3,4-dihydroxy 2-butanone 4-phosphate synthase: ribB (A3780_21320).
6. 5-Amino-6-(1-D-ribitylamino)uracil + L-3,4-Dihydroxybutan-2-one 4-phosphate <=> 6,7-Dimethyl-8-(D-ribityl)lumazine. 5-Amino-6-(1-D-ribitylamino)uracil + L-3,4-Dihydroxybutan-2-one 4-phosphate <=> 6,7-Dimethyl-8-(D-ribityl)lumazine + 2 H2O + Orthophosphate (R04457, EC 2.5.1.78). Catalysed by 6,7-dimethyl-8-ribityllumazine synthase: ribH (A3780_04455).
7. 6,7-Dimethyl-8-(D-ribityl)lumazine <=> Riboflavin. 2 6,7-Dimethyl-8-(D-ribityl)lumazine <=> Riboflavin + 5-Amino-6-(1-D-ribitylamino)uracil (R00066, EC 2.5.1.9). Catalysed by riboflavin synthase: A3780_09725.
8. Riboflavin <=> FMN. ATP + Riboflavin <=> ADP + FMN (R00549, EC 2.7.1.26). Catalysed by riboflavin kinase / FMN adenylyltransferase: A3780_02430.
9. FMN <=> FAD. ATP + FMN <=> Diphosphate + FAD (R00161, EC 2.7.7.2). Catalysed by riboflavin kinase / FMN adenylyltransferase: A3780_02430.

## Menaquinone biosynthesis, chorismate (+ polyprenyl-PP) => menaquinol (module M00116, complete in this genome)
1. Chorismate <=> Isochorismate (R01717, EC 5.4.4.2). Catalysed by isochorismate synthase: A3780_05985; menaquinone-specific isochorismate synthase: A3780_15825.
2. Isochorismate <=> 2-Succinyl-5-enolpyruvyl-6-hydroxy-3-cyclohexene-1-carboxylate. Isochorismate + 2-Oxoglutarate <=> 2-Succinyl-5-enolpyruvyl-6-hydroxy-3-cyclohexene-1-carboxylate + CO2 (R08165, EC 2.2.1.9). Catalysed by 2-succinyl-5-enolpyruvyl-6-hydroxy-3-cyclohexene-1-carboxylate synthase: A3780_15820.
3. 2-Succinyl-5-enolpyruvyl-6-hydroxy-3-cyclohexene-1-carboxylate <=> (1R,6R)-6-Hydroxy-2-succinylcyclohexa-2,4-diene-1-carboxylate. 2-Succinyl-5-enolpyruvyl-6-hydroxy-3-cyclohexene-1-carboxylate <=> (1R,6R)-6-Hydroxy-2-succinylcyclohexa-2,4-diene-1-carboxylate + Pyruvate (R08166, EC 4.2.99.20). Catalysed by 2-succinyl-6-hydroxy-2,4-cyclohexadiene-1-carboxylate synthase: A3780_15815.
4. (1R,6R)-6-Hydroxy-2-succinylcyclohexa-2,4-diene-1-carboxylate <=> 2-Succinylbenzoate. 2-Succinylbenzoate + H2O <=> (1R,6R)-6-Hydroxy-2-succinylcyclohexa-2,4-diene-1-carboxylate (R04031, EC 4.2.1.113). Catalysed by o-succinylbenzoate synthase: A3780_15805.
5. 2-Succinylbenzoate <=> 2-Succinylbenzoyl-CoA. ATP + 2-Succinylbenzoate + CoA <=> AMP + Diphosphate + 2-Succinylbenzoyl-CoA (R04030, EC 6.2.1.26). Catalysed by o-succinylbenzoate---CoA ligase: A3780_15800.
6. 2-Succinylbenzoyl-CoA <=> 1,4-Dihydroxy-2-naphthoyl-CoA. 2-Succinylbenzoyl-CoA <=> 1,4-Dihydroxy-2-naphthoyl-CoA + H2O (R07263, EC 4.1.3.36). Catalysed by naphthoate synthase: A3780_15810.
7. 1,4-Dihydroxy-2-naphthoyl-CoA <=> 1,4-Dihydroxy-2-naphthoate. 1,4-Dihydroxy-2-naphthoyl-CoA + H2O <=> 1,4-Dihydroxy-2-naphthoate + CoA (R07262, EC 3.1.2.28). Catalysed by 1,4-dihydroxy-2-naphthoyl-CoA hydrolase: A3780_09610.
8. 1,4-Dihydroxy-2-naphthoate + all-trans-Polyprenyl diphosphate <=> Demethylmenaquinol. all-trans-Polyprenyl diphosphate + 1,4-Dihydroxy-2-naphthoate <=> Demethylmenaquinol + Diphosphate + CO2 (R10757, EC 2.5.1.74). Catalysed by 1,4-dihydroxy-2-naphthoate polyprenyltransferase: A3780_25275.
9. Demethylmenaquinol <=> Menaquinol. Demethylmenaquinol + S-Adenosyl-L-methionine <=> Menaquinol + S-Adenosyl-L-homocysteine (R09736, EC 2.1.1.163). Catalysed by demethylmenaquinone methyltransferase / 2-methoxy-6-polyprenyl-1,4-benzoquinol methylase: ubiE (A3780_25755).

## Ubiquinone biosynthesis, prokaryotes, chorismate (+ polyprenyl-PP) => ubiquinol (module M00117, complete in this genome)
1. Chorismate <=> 4-Hydroxybenzoate. 4-Hydroxybenzoate + Pyruvate <=> Chorismate (R01302, EC 4.1.3.40). Catalysed by chorismate lyase: ubiC (A3780_26210).
2. 4-Hydroxybenzoate + all-trans-Polyprenyl diphosphate <=> 4-Hydroxy-3-polyprenylbenzoate. all-trans-Polyprenyl diphosphate + 4-Hydroxybenzoate <=> 4-Hydroxy-3-polyprenylbenzoate + Diphosphate (R05000, EC 2.5.1.39). Catalysed by 4-hydroxybenzoate polyprenyltransferase: ubiA (A3780_26215).
3. 4-Hydroxy-3-polyprenylbenzoate <=> 2-Polyprenylphenol. 2-Polyprenylphenol + CO2 <=> 4-Hydroxy-3-polyprenylbenzoate (R04985, EC 4.1.1.98). Catalysed by 4-hydroxy-3-polyprenylbenzoate decarboxylase: A3780_25795; flavin prenyltransferase: A3780_16045, A3780_19250, A3780_19865.
4. 2-Polyprenylphenol <=> 2-Polyprenyl-6-hydroxyphenol. 2-Polyprenylphenol + NADPH + H+ + Oxygen <=> 2-Polyprenyl-6-hydroxyphenol + NADP+ + H2O (R08768, EC 1.14.13.240). Catalysed by 2-polyprenylphenol 6-hydroxylase: A3780_19970.
5. 2-Polyprenyl-6-hydroxyphenol <=> 2-Polyprenyl-6-methoxyphenol. 2-Polyprenyl-6-hydroxyphenol + S-Adenosyl-L-methionine <=> 2-Polyprenyl-6-methoxyphenol + S-Adenosyl-L-homocysteine (R08769, EC 2.1.1.222). Catalysed by 2-polyprenyl-6-hydroxyphenyl methylase / 3-demethylubiquinone-9 3-methyltransferase: A3780_15740.
6. 2-Polyprenyl-6-methoxyphenol <=> 2-Methoxy-6-all-trans-polyprenyl-1,4-benzoquinol. 2-Polyprenyl-6-methoxyphenol + Oxygen <=> 2-Methoxy-6-all-trans-polyprenyl-1,4-benzoquinol + H2O (R12658, EC 1.14.13.-). Catalysed by 2-octaprenyl-6-methoxyphenol hydroxylase: A3780_19975.
7. 2-Methoxy-6-all-trans-polyprenyl-1,4-benzoquinol <=> 5-Methoxy-2-methyl-3-(all-trans-polyprenyl)benzene-1,4-diol. S-Adenosyl-L-methionine + 2-Methoxy-6-all-trans-polyprenyl-1,4-benzoquinol <=> S-Adenosyl-L-homocysteine + 5-Methoxy-2-methyl-3-(all-trans-polyprenyl)benzene-1,4-diol (R09737, EC 2.1.1.201). Catalysed by demethylmenaquinone methyltransferase / 2-methoxy-6-polyprenyl-1,4-benzoquinol methylase: ubiE.
8. 5-Methoxy-2-methyl-3-(all-trans-polyprenyl)benzene-1,4-diol <=> 3-Demethylubiquinol. 5-Methoxy-2-methyl-3-(all-trans-polyprenyl)benzene-1,4-diol + Reduced acceptor + Oxygen <=> 3-Demethylubiquinol + Acceptor + H2O (R12067, EC 1.14.99.60). Catalysed by 3-demethoxyubiquinol 3-hydroxylase: ubiF (A3780_06460).
9. 3-Demethylubiquinol <=> Ubiquinol. S-Adenosyl-L-methionine + 3-Demethylubiquinol <=> S-Adenosyl-L-homocysteine + Ubiquinol (R12657, EC 2.1.1.64). Catalysed by 2-polyprenyl-6-hydroxyphenyl methylase / 3-demethylubiquinone-9 3-methyltransferase: A3780_15740.

## C5 isoprenoid biosynthesis, non-mevalonate pathway (module M00096, complete in this genome)
1. D-Glyceraldehyde 3-phosphate + Pyruvate <=> 1-Deoxy-D-xylulose 5-phosphate. Pyruvate + D-Glyceraldehyde 3-phosphate <=> 1-Deoxy-D-xylulose 5-phosphate + CO2 (R05636, EC 2.2.1.7). Catalysed by 1-deoxy-D-xylulose-5-phosphate synthase: A3780_04480.
2. 1-Deoxy-D-xylulose 5-phosphate <=> 2-C-Methyl-D-erythritol 4-phosphate. 2-C-Methyl-D-erythritol 4-phosphate + NADP+ <=> 1-Deoxy-D-xylulose 5-phosphate + NADPH + H+ (R05688, EC 1.1.1.267). Catalysed by 1-deoxy-D-xylulose-5-phosphate reductoisomerase: A3780_03085.
3. 2-C-Methyl-D-erythritol 4-phosphate <=> 4-(Cytidine 5'-diphospho)-2-C-methyl-D-erythritol. 2-C-Methyl-D-erythritol 4-phosphate + CTP <=> 4-(Cytidine 5'-diphospho)-2-C-methyl-D-erythritol + Diphosphate (R05633, EC 2.7.7.60). Catalysed by 2-C-methyl-D-erythritol 4-phosphate cytidylyltransferase: A3780_19290.
4. 4-(Cytidine 5'-diphospho)-2-C-methyl-D-erythritol <=> 2-Phospho-4-(cytidine 5'-diphospho)-2-C-methyl-D-erythritol. 4-(Cytidine 5'-diphospho)-2-C-methyl-D-erythritol + ATP <=> 2-Phospho-4-(cytidine 5'-diphospho)-2-C-methyl-D-erythritol + ADP (R05634, EC 2.7.1.148). Catalysed by 4-diphosphocytidyl-2-C-methyl-D-erythritol kinase: A3780_12560.
5. 2-Phospho-4-(cytidine 5'-diphospho)-2-C-methyl-D-erythritol <=> 2-C-Methyl-D-erythritol 2,4-cyclodiphosphate. 2-Phospho-4-(cytidine 5'-diphospho)-2-C-methyl-D-erythritol <=> 2-C-Methyl-D-erythritol 2,4-cyclodiphosphate + CMP (R05637, EC 4.6.1.12). Catalysed by 2-C-methyl-D-erythritol 2,4-cyclodiphosphate synthase: ispF (A3780_19285).
6. 2-C-Methyl-D-erythritol 2,4-cyclodiphosphate <=> 1-Hydroxy-2-methyl-2-butenyl 4-diphosphate. 2-C-Methyl-D-erythritol 2,4-cyclodiphosphate + 2 Reduced ferredoxin <=> 1-Hydroxy-2-methyl-2-butenyl 4-diphosphate + H2O + 2 Oxidized ferredoxin (R08689, EC 1.17.7.1). Catalysed by (E)-4-hydroxy-3-methylbut-2-enyl-diphosphate synthase: A3780_17135. Alternatively: 1-Hydroxy-2-methyl-2-butenyl 4-diphosphate + H2O + Oxidized flavodoxin <=> 2-C-Methyl-D-erythritol 2,4-cyclodiphosphate + Reduced flavodoxin (R10859, EC 1.17.7.3). Catalysed by (E)-4-hydroxy-3-methylbut-2-enyl-diphosphate synthase: A3780_17135.
7. 1-Hydroxy-2-methyl-2-butenyl 4-diphosphate <=> Isopentenyl diphosphate. 1-Hydroxy-2-methyl-2-butenyl 4-diphosphate + 2 Reduced ferredoxin + 2 H+ <=> Isopentenyl diphosphate + 2 Oxidized ferredoxin + H2O (R05884, EC 1.17.7.4). Catalysed by 4-hydroxy-3-methylbut-2-en-1-yl diphosphate reductase: ispH (A3780_02450).
8. Isopentenyl diphosphate <=> Dimethylallyl diphosphate (R01123, EC 5.3.3.2). Catalysed by isopentenyl-diphosphate Delta-isomerase: A3780_19875.

## Siroheme biosynthesis, glutamyl-tRNA => siroheme (module M00846, complete in this genome)
1. L-Glutamyl-tRNA(Glu) <=> (S)-4-Amino-5-oxopentanoate. Reaction R04109 (hemA), as in step 2 of module M00121.
2. (S)-4-Amino-5-oxopentanoate <=> 5-Aminolevulinate. Reaction R02272 (A3780_02995), as in step 3 of module M00121.
3. 5-Aminolevulinate <=> Porphobilinogen. Reaction R00036 (A3780_04145, A3780_10555), as in step 4 of module M00121.
4. Porphobilinogen <=> Hydroxymethylbilane. Reaction R00084 (hemC), as in step 5 of module M00121.
5. Hydroxymethylbilane <=> Uroporphyrinogen III. Reaction R03165 (hemD), as in step 6 of module M00121.
6. Uroporphyrinogen III <=> Precorrin 2. 2 S-Adenosyl-L-methionine + Uroporphyrinogen III <=> 2 S-Adenosyl-L-homocysteine + Precorrin 2 (R03194, EC 2.1.1.107). Catalysed by uroporphyrin-III C-methyltransferase / precorrin-2 dehydrogenase / sirohydrochlorin ferrochelatase: A3780_19320, cysG (A3780_22895); uroporphyrin-III C-methyltransferase: A3780_25600.
7. Precorrin 2 <=> Sirohydrochlorin. Precorrin 2 + NAD+ <=> Sirohydrochlorin + NADH + H+ (R03947, EC 1.3.1.76). Catalysed by uroporphyrin-III C-methyltransferase / precorrin-2 dehydrogenase / sirohydrochlorin ferrochelatase: A3780_19320, cysG.
8. Sirohydrochlorin <=> Siroheme. Siroheme + 2 H+ <=> Fe2+ + Sirohydrochlorin (R02864, EC 4.99.1.4). Catalysed by uroporphyrin-III C-methyltransferase / precorrin-2 dehydrogenase / sirohydrochlorin ferrochelatase: A3780_19320, cysG.

## Ubiquinone biosynthesis, O2-independent, prokaryotes, chorismate (+ polyprenyl-PP) => ubiquinol (module M00989, complete in this genome)
1. Chorismate <=> 4-Hydroxybenzoate. Reaction R01302 (ubiC), as in step 1 of module M00117.
2. 4-Hydroxybenzoate + all-trans-Polyprenyl diphosphate <=> 4-Hydroxy-3-polyprenylbenzoate. Reaction R05000 (ubiA), as in step 2 of module M00117.
3. 4-Hydroxy-3-polyprenylbenzoate <=> 2-Polyprenylphenol. Reaction R04985 (A3780_25795, A3780_16045, A3780_19250, A3780_19865), as in step 3 of module M00117.
4. 2-Polyprenylphenol <=> 2-Polyprenyl-6-hydroxyphenol. 2-Polyprenylphenol + Prephenate + Acceptor <=> 2-Polyprenyl-6-hydroxyphenol + Phenylpyruvate + CO2 + Reduced acceptor (R13439, EC 1.97.1.15). Catalysed by 2-(all-trans-polyprenyl)phenol 6-hydroxylase (prephenate) UbiU: A3780_21940; 2-(all-trans-polyprenyl)phenol 6-hydroxylase (prephenate) UbiV: A3780_21945.
5. 2-Polyprenyl-6-hydroxyphenol <=> 2-Polyprenyl-6-methoxyphenol. Reaction R08769 (A3780_15740), as in step 5 of module M00117.
6. 2-Polyprenyl-6-methoxyphenol <=> 2-Methoxy-6-all-trans-polyprenyl-1,4-benzoquinol. 2-Polyprenyl-6-methoxyphenol + Prephenate + Acceptor <=> 2-Methoxy-6-all-trans-polyprenyl-1,4-benzoquinol + Phenylpyruvate + CO2 + Reduced acceptor (R13440, EC 1.97.1.15). Catalysed by 2-(all-trans-polyprenyl)phenol 6-hydroxylase (prephenate) UbiU: A3780_21940; 2-(all-trans-polyprenyl)phenol 6-hydroxylase (prephenate) UbiV: A3780_21945.
7. 2-Methoxy-6-all-trans-polyprenyl-1,4-benzoquinol <=> 5-Methoxy-2-methyl-3-(all-trans-polyprenyl)benzene-1,4-diol. Reaction R09737 (ubiE), as in step 7 of module M00117.
8. 5-Methoxy-2-methyl-3-(all-trans-polyprenyl)benzene-1,4-diol <=> 3-Demethylubiquinol. 5-Methoxy-2-methyl-3-(all-trans-polyprenyl)benzene-1,4-diol + Prephenate + Acceptor <=> 3-Demethylubiquinol + Phenylpyruvate + CO2 + Reduced acceptor (R13441, EC 1.97.1.15). Catalysed by 2-(all-trans-polyprenyl)phenol 6-hydroxylase (prephenate) UbiU: A3780_21940; 2-(all-trans-polyprenyl)phenol 6-hydroxylase (prephenate) UbiV: A3780_21945.
9. 3-Demethylubiquinol <=> Ubiquinol. Reaction R12657 (A3780_15740), as in step 9 of module M00117.

## Shikimate pathway, phosphoenolpyruvate + erythrose-4P => chorismate (module M00022, complete in this genome)
1. Phosphoenolpyruvate + D-Erythrose 4-phosphate <=> 2-Dehydro-3-deoxy-D-arabino-heptonate 7-phosphate. Phosphoenolpyruvate + D-Erythrose 4-phosphate + H2O <=> 2-Dehydro-3-deoxy-D-arabino-heptonate 7-phosphate + Orthophosphate (R01826, EC 2.5.1.54). Catalysed by 3-deoxy-7-phosphoheptulonate synthase: A3780_06805, A3780_09520, A3780_17510.
2. 2-Dehydro-3-deoxy-D-arabino-heptonate 7-phosphate <=> 3-Dehydroquinate. 2-Dehydro-3-deoxy-D-arabino-heptonate 7-phosphate <=> 3-Dehydroquinate + Orthophosphate (R03083, EC 4.2.3.4). Catalysed by 3-dehydroquinate synthase: aroB (A3780_22925).
3. 3-Dehydroquinate <=> 3-Dehydroshikimate. 3-Dehydroquinate <=> 3-Dehydroshikimate + H2O (R03084, EC 4.2.1.10). Catalysed by 3-dehydroquinate dehydratase I: A3780_14350; 3-dehydroquinate dehydratase II: A3780_12690, A3780_22355.
4. 3-Dehydroshikimate <=> Shikimate. Shikimate + NADP+ <=> 3-Dehydroshikimate + NADPH + H+ (R02413, EC 1.1.1.25, 1.1.1.282). Catalysed by shikimate dehydrogenase: A3780_22465; quinate/shikimate dehydrogenase: A3780_14345.
5. Shikimate <=> Shikimate 3-phosphate. ATP + Shikimate <=> ADP + Shikimate 3-phosphate (R02412, EC 2.7.1.71). Catalysed by shikimate kinase: A3780_04225, aroK (A3780_22930).
6. Shikimate 3-phosphate <=> 5-O-(1-Carboxyvinyl)-3-phosphoshikimate. Phosphoenolpyruvate + Shikimate 3-phosphate <=> Orthophosphate + 5-O-(1-Carboxyvinyl)-3-phosphoshikimate (R03460, EC 2.5.1.19). Catalysed by 3-phosphoshikimate 1-carboxyvinyltransferase: A3780_07785.
7. 5-O-(1-Carboxyvinyl)-3-phosphoshikimate <=> Chorismate. 5-O-(1-Carboxyvinyl)-3-phosphoshikimate <=> Chorismate + Orthophosphate (R01714, EC 4.2.3.5). Catalysed by chorismate synthase: A3780_16140.

## Tryptophan biosynthesis, chorismate => tryptophan (module M00023, complete in this genome)
1. Chorismate <=> Anthranilate. Chorismate + Ammonia <=> Anthranilate + Pyruvate + H2O (R00985, EC 4.1.3.27). Catalysed by anthranilate synthase component I: A3780_12255; anthranilate synthase/phosphoribosyltransferase: A3780_12260. Alternatively: Chorismate + L-Glutamine <=> Anthranilate + Pyruvate + L-Glutamate (R00986, EC 4.1.3.27). Catalysed by anthranilate synthase component I: A3780_12255; anthranilate synthase/phosphoribosyltransferase: A3780_12260.
2. Anthranilate <=> N-(5-Phospho-D-ribosyl)anthranilate. N-(5-Phospho-D-ribosyl)anthranilate + Diphosphate <=> Anthranilate + 5-Phospho-alpha-D-ribose 1-diphosphate (R01073, EC 2.4.2.18). Catalysed by anthranilate synthase/phosphoribosyltransferase: A3780_12260.
3. N-(5-Phospho-D-ribosyl)anthranilate <=> 1-(2-Carboxyphenylamino)-1-deoxy-D-ribulose 5-phosphate (R03509, EC 5.3.1.24). Catalysed by indole-3-glycerol phosphate synthase / phosphoribosylanthranilate isomerase: A3780_12265.
4. 1-(2-Carboxyphenylamino)-1-deoxy-D-ribulose 5-phosphate <=> Indoleglycerol phosphate. 1-(2-Carboxyphenylamino)-1-deoxy-D-ribulose 5-phosphate <=> Indoleglycerol phosphate + CO2 + H2O (R03508, EC 4.1.1.48). Catalysed by indole-3-glycerol phosphate synthase / phosphoribosylanthranilate isomerase: A3780_12265.
5. Indoleglycerol phosphate <=> L-Tryptophan. L-Serine + Indoleglycerol phosphate <=> L-Tryptophan + D-Glyceraldehyde 3-phosphate + H2O (R02722, EC 4.2.1.20). Catalysed by tryptophan synthase alpha chain: A3780_12275; tryptophan synthase beta chain: A3780_12270.

## Glyoxylate cycle (module M00012, complete in this genome)
1. Acetyl-CoA + Oxaloacetate <=> Citrate. Citrate + CoA <=> Acetyl-CoA + H2O + Oxaloacetate (R00351, EC 2.3.3.1, 2.3.3.5). Catalysed by citrate synthase: gltA (A3780_06650); 2-methylcitrate synthase: A3780_03840.
2. Citrate <=> cis-Aconitate. Citrate <=> cis-Aconitate + H2O (R01325, EC 4.2.1.3). Catalysed by aconitate hydratase: A3780_12205; aconitate hydratase 2 / 2-methylisocitrate dehydratase: A3780_02860, A3780_11625.
3. cis-Aconitate <=> Isocitrate. Isocitrate <=> cis-Aconitate + H2O (R01900, EC 4.2.1.3). Catalysed by aconitate hydratase: A3780_12205; aconitate hydratase 2 / 2-methylisocitrate dehydratase: A3780_02860, A3780_11625.
4. Isocitrate <=> Glyoxylate. Isocitrate <=> Succinate + Glyoxylate (R00479, EC 4.1.3.1). Catalysed by isocitrate/methylisocitrate lyase: A3780_26070.
5. Acetyl-CoA + Glyoxylate <=> (S)-Malate. (S)-Malate + CoA <=> Acetyl-CoA + H2O + Glyoxylate (R00472, EC 2.3.3.9). Catalysed by malate synthase: A3780_26065.
6. (S)-Malate <=> Oxaloacetate. (S)-Malate + NAD+ <=> Oxaloacetate + NADH + H+ (R00342, EC 1.1.1.37). Catalysed by malate dehydrogenase: A3780_22255.

## Threonine biosynthesis, aspartate => homoserine => threonine (module M00018, complete in this genome)
1. L-Aspartate <=> 4-Phospho-L-aspartate. ATP + L-Aspartate <=> ADP + 4-Phospho-L-aspartate (R00480, EC 2.7.2.4). Catalysed by aspartate kinase: A3780_10865, A3780_26135; bifunctional aspartokinase / homoserine dehydrogenase 1: thrA (A3780_02355); bifunctional aspartokinase / homoserine dehydrogenase 2: metL (A3780_25320).
2. 4-Phospho-L-aspartate <=> L-Aspartate 4-semialdehyde. L-Aspartate 4-semialdehyde + Orthophosphate + NADP+ <=> 4-Phospho-L-aspartate + NADPH + H+ (R02291, EC 1.2.1.11). Catalysed by aspartate-semialdehyde dehydrogenase: A3780_23110.
3. L-Aspartate 4-semialdehyde <=> L-Homoserine. L-Homoserine + NAD+ <=> L-Aspartate 4-semialdehyde + NADH + H+ (R01773, EC 1.1.1.3). Catalysed by bifunctional aspartokinase / homoserine dehydrogenase 1: thrA; bifunctional aspartokinase / homoserine dehydrogenase 2: metL. Alternatively: L-Homoserine + NADP+ <=> L-Aspartate 4-semialdehyde + NADPH + H+ (R01775, EC 1.1.1.3). Catalysed by bifunctional aspartokinase / homoserine dehydrogenase 1: thrA; bifunctional aspartokinase / homoserine dehydrogenase 2: metL.
4. L-Homoserine <=> O-Phospho-L-homoserine. ATP + L-Homoserine <=> ADP + O-Phospho-L-homoserine (R01771, EC 2.7.1.39). Catalysed by homoserine kinase: A3780_02360.
5. O-Phospho-L-homoserine <=> L-Threonine. O-Phospho-L-homoserine + H2O <=> L-Threonine + Orthophosphate (R01466, EC 4.2.3.1). Catalysed by threonine synthase: A3780_02365.

## Trehalose biosynthesis, D-glucose-1P => trehalose (module M00565, complete in this genome)
1. D-Glucose 1-phosphate <=> ADP-glucose. ATP + D-Glucose 1-phosphate <=> Diphosphate + ADP-glucose (R00948, EC 2.7.7.27). Catalysed by glucose-1-phosphate adenylyltransferase: glgC (A3780_23095).
2. ADP-glucose <=> Amylose. ADP-glucose + Amylose <=> ADP + Amylose (R02421, EC 2.4.1.21). Catalysed by starch synthase: glgA (A3780_23090).
3. Amylose <=> Starch (R02110, EC 2.4.1.18). Catalysed by 1,4-alpha-glucan branching enzyme: A3780_23105.
4. Starch <=> Maltodextrin. Starch + n H2O <=> (n+1) Maltodextrin (R11261, EC 3.2.1.68). Catalysed by isoamylase: A3780_10820.
5. Maltodextrin <=> 1-alpha-D-[(1->4)-alpha-D-Glucosyl](n-1)-alpha-D-glucopyranoside (R01824, EC 5.4.99.15). Catalysed by (1->4)-alpha-D-glucan 1-alpha-D-glucosylmutase: A3780_10815.
6. 1-alpha-D-[(1->4)-alpha-D-Glucosyl](n-1)-alpha-D-glucopyranoside <=> alpha,alpha-Trehalose. 1-alpha-D-[(1->4)-alpha-D-Glucosyl](n-1)-alpha-D-glucopyranoside + H2O <=> alpha,alpha-Trehalose + Maltodextrin (R11256, EC 3.2.1.141). Catalysed by maltooligosyltrehalose trehalohydrolase: A3780_10810.

## Pantothenate biosynthesis, valine/L-aspartate => pantothenate (module M00119, complete in this genome)
1. L-Valine <=> 3-Methyl-2-oxobutanoic acid. Reaction R01214 (A3780_25465), as in step 5 of module M00019.
2. 3-Methyl-2-oxobutanoic acid <=> 2-Dehydropantoate. 5,10-Methylenetetrahydrofolate + 3-Methyl-2-oxobutanoic acid + H2O <=> Tetrahydrofolate + 2-Dehydropantoate (R01226, EC 2.1.2.11). Catalysed by 3-methyl-2-oxobutanoate hydroxymethyltransferase: panB (A3780_02930).
3. 2-Dehydropantoate <=> (R)-Pantoate. (R)-Pantoate + NADP+ <=> 2-Dehydropantoate + NADPH + H+ (R02472, EC 1.1.1.169). Catalysed by 2-dehydropantoate 2-reductase: A3780_03865, A3780_04505, A3780_19760.
